Starch and sucrose metabolism in an organism or community that the file does not name
Subsystem of SRR9275233.asm1 (Gibbons-Lab/2021_microbiome_course_data), a genome-scale metabolic model of an organism or community that the file does not name. It holds 6 reactions and 7 genes.
The model file names no subsystems; reactions are grouped by the subsystem or pathway that their identifiers have in BiGG, VMH, KEGG or MetaCyc, so a group may be only a fragment of its pathway.

- Cellobiose + H2O <-> 2 D-Glucose in the cytosol. Beta-glucosidase (EC 3.2.1.21, 3.2.1.74), encoded by k141_261_19 or k141_65_20.
- H2O + Maltose 6'-phosphate <-> D-Glucose 6-phosphate + D-Glucose in the cytosol. Maltose 6  phosphate glucosidase (EC 3.2.1.122), no gene assigned.
- H2O + Alpha,alpha'-Trehalose 6-phosphate <-> D-Fructose + D-Glucose 6-phosphate in the cytosol. Beta-fructofuranosidase, no gene assigned.
- ATP + Cellobiose + H2O -> ADP + D-Glucose 6-phosphate + D-Glucose + H+ in the cytosol. Beta-glucoside kinase, encoded by k141_164_21.
- H2O + Maltose -> 2 D-Glucose in the cytosol. Alpha glucosidase (EC 3.2.1.20), encoded by k141_171_13 or k141_185_67 or k141_185_73.
- Beta D Glucose 1 phosphate -> D-Glucose 6-phosphate in the cytosol. PGMT_2, encoded by k141_250_9.

Genes: k141_261_19, k141_65_20, k141_164_21, k141_171_13, k141_185_67, k141_185_73, k141_250_9